Riboflavin, FMN and FAD metabolism in Sulfurimonas denitrificans DSM 1251
Subsystem of Thiomicrospira_denitrificans_ATCC_33889_SEED_model (yw595/SEED), a genome-scale metabolic model of Sulfurimonas denitrificans DSM 1251. It holds 8 reactions and 6 genes.

- 3 H2O + GTP -> PPi + Formate + H+ + 2,5-Diamino-6-(5'-phosphoribosylamino)-4-pyrimidineone in the cytosol. GTP 7,8-8,9-dihydrolase (pyrophosphate-forming) (EC 3.5.4.25), encoded by peg.1480.
- H2O + H+ + 2,5-Diamino-6-(5'-phosphoribosylamino)-4-pyrimidineone -> NH3 + 5-Amino-6--5-phosphoribosylaminouracil in the cytosol. 2,5-Diamino-6-hydroxy-4-(5-phosphoribosylamino)-pyrimidine (EC 3.5.4.26), encoded by peg.2040.
- NADP + 5-Amino-6--5-phosphoribitylaminouracil <-> NADPH + H+ + 5-Amino-6--5-phosphoribosylaminouracil in the cytosol. 5-amino-6-(5-phosphoribitylamino)uracil:NADP+ 1'-oxidoreductase (EC 1.1.1.193), encoded by peg.2040.
- D-Ribulose5-phosphate -> Formate + H+ + 3-4-dihydroxy-2-butanone4-phosphate in the cytosol. 3,4-Dihydroxy-2-butanone 4-phosphate synthase (EC 4.1.99.12), encoded by peg.1480 and peg.354.
- 4--1-D-Ribitylamino-5-aminouracil + 3-4-dihydroxy-2-butanone4-phosphate <-> 2 H2O + Phosphate + H+ + 6-7-Dimethyl-8--1-D-ribityllumazine in the cytosol. 6,7-Dimethyl-8-(1-D-ribityl)lumazine:6,7-dimethyl-8-(1-D-ribityl) (EC 2.5.1.78), encoded by peg.1498.
- 2 6-7-Dimethyl-8--1-D-ribityllumazine -> Riboflavin + 4--1-D-Ribitylamino-5-aminouracil in the cytosol. 6,7-Dimethyl-8-(1-D-ribityl)lumazine:6,7-dimethyl-8-(1-D-ribityl) (EC 2.5.1.9), encoded by peg.464.
- ATP + Riboflavin <-> ADP + FMN in the cytosol. ATP:riboflavin 5'-phosphotransferase (EC 2.7.1.26), encoded by peg.596.
- ATP + FMN -> PPi + FAD in the cytosol. ATP:FMN adenylyltransferase (EC 2.7.7.2), encoded by peg.596.